A KEGG organism pathway
Organism: Corynebacterium sp. ATCC 6931 (Prokaryotes > Bacteria > Actinomycetota > Corynebacterium)
The steps and any description are KEGG's general ones. This genome's genes are matched to them by orthology.

Interactions and regulation (reference wiring, genes placed by orthology)
  Key: -> activation, -| inhibition, => induced expression, =| repressed expression, --- binding, -+- dissociation, ..> indirect effect, -/- lost interaction, ... state change.
  DR71_1894 [iscS] -> DR71_623 [TST]/DR71_871 [TST]
  DR71_1894 [iscS] -> DR71_732 [moeZR]

Genes
  trmU (DR71_1895): tRNA (5-methylaminomethyl-2-thiouridylate)-methyltransferase [K00566; EC 2.8.1.13]
  DR71_623: putative thiosulfate sulfurtransferase sseA [K01011; EC 2.8.1.1, 2.8.1.2]
  DR71_871: rhodanese-like domain protein [K01011; EC 2.8.1.1, 2.8.1.2]
  thiS (DR71_734): sulfur carrier protein [K03154]
  DR71_1894: beta-eliminating lyase family protein [K04487; EC 2.8.1.7]
  DR71_732: thiF family protein [K21147; EC 2.7.7.80, 2.7.7.-, 2.8.1.11, 2.8.1.-]

The pathway described above: Sulfur relay system - Corynebacterium sp. ATCC 6931
KEGG pathway coa04122
Class: Genetic Information Processing > Folding, sorting and degradation
